Cardiolipin Biosynthesis CL(i-12:0/a-25:0/i-14:0/i-19:0)[rac] (SMP0426253)

Organism: Mus musculus
Category: Metabolite Pathway / Metabolic

Description:
Cardiolipin (CL) is an important component of the inner mitochondrial membrane where it constitutes about 20% of the total lipid composition. It is essential for the optimal function of numerous enzymes that are involved in mitochondrial energy metabolism (Wikipedia). Cardiolipin biosynthesis occurs mainly in the mitochondria, but there also exists an alternative synthesis route for CDP-diacylglycerol that takes place in the endoplasmic reticulum. This second route may supplement this pathway. All membrane-localized enzymes are coloured dark green in the image. First, dihydroxyacetone phosphate (or glycerone phosphate) from glycolysis is used by the cytosolic enzyme glycerol-3-phosphate dehydrogenase [NAD(+)] to synthesize sn-glycerol 3-phosphate. Second, the mitochondrial outer membrane enzyme glycerol-3-phosphate acyltransferase esterifies an acyl-group to the sn-1 position of sn-glycerol 3-phosphate to form 1-acyl-sn-glycerol 3-phosphate (lysophosphatidic acid or LPA). Third, the enzyme 1-acyl-sn-glycerol-3-phosphate acyltransferase converts LPA into phosphatidic acid (PA or 1,2-diacyl-sn-glycerol 3-phosphate) by esterifying an acyl-group to the sn-2 position of the glycerol backbone. PA is then transferred to the inner mitochondrial membrane to continue cardiolipin synthesis. Fourth, magnesium-dependent phosphatidate cytidylyltransferase catalyzes the conversion of PA into CDP-diacylglycerol. Fifth, CDP-diacylglycerol--glycerol-3-phosphate 3-phosphatidyltransferase synthesizes phosphatidylglycerophosphate (PGP). Sixth, phosphatidylglycerophosphatase and protein-tyrosine phosphatase dephosphorylates PGP to form phosphatidylglycerol (PG). Last, cardiolipin synthase catalyzes the synthesis of cardiolipin by transferring a phosphatidyl group from a second CDP-diacylglycerol to PG. It requires a divalent metal cation cofactor.

References:
PMID 3027100, PMID 3755721, PMID 3015943, PMID 1721057, PMID 16682971, PMID 16141072